SRR9219825.asm1 (Gibbons-Lab/2021_microbiome_course_data): Valine, leucine and isoleucine degradation
Organism: an organism or community that the file does not name
5 reactions and 3 genes.
The model file names no subsystems; reactions are grouped by the subsystem or pathway that their identifiers have in BiGG, VMH, KEGG or MetaCyc, so a group may be only a fragment of its pathway.

1. Methylcrotonoyl-CoA carboxylase, EC 6.4.1.4
   3-Methylbut-2-enoyl-CoA + ATP + Bicarbonate → 3-Methylglutaconyl-CoA + ADP + H+ + Phosphate  (cytosol)
   Genes: k141_66_100 and k141_66_101

2. Methylglutaconyl-CoA hydratase, EC 4.2.1.18
   3-Methylglutaconyl-CoA + H2O ⇌ Hydroxymethylglutaryl CoA  (cytosol)

3. 2-oxoisovalerate dehydrogenase (acylating; 4-methyl-2-oxopentaoate), EC 1.2.1.25
   4-Methyl-2-oxopentanoate + CoA + NAD+ ⇌ CO2 + Isovaleryl-CoA + NADH  (cytosol)
   Genes: k141_20_37

4. 2-oxoisovalerate dehydrogenase (acylating; 3-methyl-2-oxobutanoate), EC 1.2.1.25
   3-Methyl-2-oxobutanoate + CoA + NAD+ → CO2 + Isobutyryl-CoA + NADH  (cytosol)
   Genes: k141_20_37

5. 2-oxoisovalerate dehydrogenase (acylating; 3-methyl-2-oxopentanoate), EC 1.2.1.25
   (S)-3-Methyl-2-oxopentanoate + CoA + NAD+ → 2-Methylbutanoyl-CoA + CO2 + NADH  (cytosol)
   Genes: k141_20_37

Genes: k141_66_100, k141_66_101, k141_20_37